Pathway: Biosynthesis of secondary metabolites - Clostridium botulinum A3 Loch Maree (part 2 of 2)
KEGG pathway cbl01110
Organism: Clostridium botulinum A3 Loch Maree (Prokaryotes > Bacteria > Clostridia > Clostridium)
Projected from a reference pathway through KEGG orthologs, so not all of it need apply to this organism.

## Further reactions
Dopamine <=> 3,4-Dihydroxyphenylacetaldehyde. Dopamine + H2O + Oxygen <=> 3,4-Dihydroxyphenylacetaldehyde + Ammonia + Hydrogen peroxide (R04300, EC 1.4.3.4). Catalysed by monoamine oxidase: CLK_0635.
L-Tyrosine <=> 3-(4-Hydroxyphenyl)pyruvate. L-Tyrosine + 2-Oxoglutarate <=> 3-(4-Hydroxyphenyl)pyruvate + L-Glutamate (R00734, EC 2.6.1.1). Catalysed by aspartate aminotransferase: aspB; aspartate aminotransferase: CLK_0457.
Dimethylallyl diphosphate <=> tRNA containing 6-isopentenyladenosine. Dimethylallyl diphosphate + tRNA adenine <=> Diphosphate + tRNA containing 6-isopentenyladenosine (R01122, EC 2.5.1.75). Catalysed by tRNA dimethylallyltransferase: miaA (CLK_1179).
Dimethylallyl diphosphate <=> 1-Hydroxy-2-methyl-2-butenyl 4-diphosphate. Dimethylallyl diphosphate + 2 Oxidized ferredoxin + H2O <=> 1-Hydroxy-2-methyl-2-butenyl 4-diphosphate + 2 Reduced ferredoxin + 2 H+ (R08210, EC 1.17.7.4). Catalysed by 4-hydroxy-3-methylbut-2-en-1-yl diphosphate reductase: CLK_1188.
2-Oxoglutarate <=> Succinyl-CoA. 2 Reduced ferredoxin + Succinyl-CoA + CO2 + 2 H+ <=> 2 Oxidized ferredoxin + 2-Oxoglutarate + CoA (R01197, EC 1.2.7.11, 1.2.7.3). Catalysed by 2-oxoglutarate/2-oxoacid ferredoxin oxidoreductase subunit alpha: CLK_2866; 2-oxoglutarate/2-oxoacid ferredoxin oxidoreductase subunit beta: CLK_2865; 2-oxoglutarate ferredoxin oxidoreductase subunit delta: CLK_2867; 2-oxoglutarate ferredoxin oxidoreductase subunit gamma: CLK_2864.
2-Oxoglutarate <=> Succinyl-CoA. 2-Oxoglutarate + CoA + NAD+ <=> Succinyl-CoA + CO2 + NADH + H+ (R08549, EC 1.2.1.105). Catalysed by dihydrolipoyl dehydrogenase: lpdA, acoL.
L-Glutamate <=> 2-Oxoglutarate. 2 L-Glutamate + NADP+ <=> L-Glutamine + 2-Oxoglutarate + NADPH + H+ (R00114, EC 1.4.1.13). Catalysed by glutamate synthase (NADPH) small chain: gltA (CLK_1109), gltA (CLK_2720).
Uroporphyrinogen I <=> Coproporphyrinogen I. Uroporphyrinogen I <=> Coproporphyrinogen I + 4 CO2 (R04972, EC 4.1.1.37). Catalysed by uroporphyrinogen decarboxylase: CLK_1684.
3-Phospho-D-glycerate <=> 3-Phospho-D-glyceroyl phosphate. ATP + 3-Phospho-D-glycerate <=> ADP + 3-Phospho-D-glyceroyl phosphate (R01512, EC 2.7.2.3). Catalysed by phosphoglycerate kinase: pgk (CLK_3409).
3-Phospho-D-glycerate <=> 3-Phosphonooxypyruvate. 3-Phospho-D-glycerate + NAD+ <=> 3-Phosphonooxypyruvate + NADH + H+ (R01513, EC 1.1.1.95). Catalysed by D-3-phosphoglycerate dehydrogenase / 2-oxoglutarate reductase: CLK_0567.
L-Serine <=> Pyruvate. L-Serine <=> Pyruvate + Ammonia (R00220, EC 4.3.1.17, 4.3.1.19). Catalysed by L-serine dehydratase: sdhB (CLK_0657), sdhA (CLK_0658); threonine dehydratase: ilvA (CLK_2949).
L-Cystathionine <=> L-Homocysteine. L-Cystathionine + H2O <=> L-Homocysteine + Ammonia + Pyruvate (R01286, EC 4.4.1.13). Catalysed by cysteine-S-conjugate beta-lyase: metC (CLK_0142); cysteine-S-conjugate beta-lyase: CLK_0842.
L-Homocysteine <=> L-Methionine. 5-Methyltetrahydrofolate + L-Homocysteine <=> Tetrahydrofolate + L-Methionine (R00946, EC 2.1.1.13). Catalysed by 5-methyltetrahydrofolate--homocysteine methyltransferase: CLK_1087.
2-Oxo-5-methylthiopentanoic acid <=> Homomethionine. 2-Oxo-5-methylthiopentanoic acid + L-Amino acid <=> Homomethionine + 2-Oxo acid (R08622, EC 2.6.1.-). Catalysed by branched-chain amino acid aminotransferase: CLK_2141.
2-Phospho-D-glycerate <=> Phosphoenolpyruvate. 2-Phospho-D-glycerate <=> Phosphoenolpyruvate + H2O (R00658, EC 4.2.1.11). Catalysed by enolase 1/2/3: eno (CLK_3412).
2-Phospho-D-glycerate <=> 3-Phospho-D-glycerate (R01518, EC 5.4.2.12). Catalysed by 2,3-bisphosphoglycerate-independent phosphoglycerate mutase: gpmI (CLK_3411).
Ammonia <=> Carbamoyl phosphate. ATP + Ammonia + HCO3- <=> ADP + Carbamoyl phosphate + H2O (R00150, EC 2.7.2.2). Catalysed by carbamate kinase: arcC (CLK_1979).
Ammonia <=> L-Glutamine. L-Glutamine + H2O <=> L-Glutamate + Ammonia (R00256, EC 3.5.1.2, 6.3.5.5). Catalysed by glutaminase: glsA (CLK_2195); carbamoyl-phosphate synthase large subunit: carB, CLK_2108; carbamoyl-phosphate synthase small subunit: carA.
L-Proline <=> (S)-1-Pyrroline-5-carboxylate. L-Proline + NAD+ <=> (S)-1-Pyrroline-5-carboxylate + NADH + H+ (R01248, EC 1.5.1.2). Catalysed by pyrroline-5-carboxylate reductase: proC (CLK_2580).
L-Proline <=> (S)-1-Pyrroline-5-carboxylate. L-Proline + NADP+ <=> (S)-1-Pyrroline-5-carboxylate + NADPH + H+ (R01251, EC 1.5.1.2). Catalysed by pyrroline-5-carboxylate reductase: proC.
ATP + Glycerol <=> ADP + sn-Glycerol 3-phosphate (R00847, EC 2.7.1.30). Catalysed by glycerol kinase: glpK (CLK_2169).
Links Glycerol and Glycerone. Glycerol + NAD+ <=> Glycerone + NADH + H+ (R01034, EC 1.1.1.6). Catalysed by glycerol dehydrogenase: dhaD (CLK_0424), CLK_1452.
ADP <=> ATP. ATP + H2O <=> ADP + Orthophosphate (R00086, EC 3.6.1.15). Catalysed by nucleoside-triphosphatase: CLK_2288.
Links D-Glyceraldehyde and D-Glycerate. D-Glyceraldehyde + NAD+ + H2O <=> D-Glycerate + NADH + H+ (R01752, EC 1.2.1.3). Catalysed by aldehyde dehydrogenase (NAD+): CLK_0542.
Links Triacylglycerol and 1,2-Diacyl-sn-glycerol. Triacylglycerol + H2O <=> 1,2-Diacyl-sn-glycerol + Fatty acid (R02250, EC 3.1.1.3). Catalysed by triacylglycerol lipase: lipA (CLK_0280), CLK_1515.
CDP-diacylglycerol <=> Phosphatidylserine. CDP-diacylglycerol + L-Serine <=> CMP + Phosphatidylserine (R01800, EC 2.7.8.8). Catalysed by CDP-diacylglycerol---serine O-phosphatidyltransferase: pssA (CLK_3377).
Phosphatidylserine <=> Phosphatidylethanolamine. Phosphatidylserine <=> Phosphatidylethanolamine + CO2 (R02055, EC 4.1.1.65). Catalysed by phosphatidylserine decarboxylase: psd (CLK_3158).
Phosphatidate <=> CDP-diacylglycerol. CTP + Phosphatidate <=> Diphosphate + CDP-diacylglycerol (R01799, EC 2.7.7.41). Catalysed by phosphatidate cytidylyltransferase: cdsA (CLK_1806).
Phosphatidate <=> 1-Acyl-sn-glycerol 3-phosphate. Phosphatidate + CoA <=> 1-Acyl-sn-glycerol 3-phosphate + Acyl-CoA (R02241, EC 2.3.1.51). Catalysed by 1-acyl-sn-glycerol-3-phosphate acyltransferase: plsD (CLK_3387), CLK_3618.
Phosphatidylcholine <=> 1,2-Diacyl-sn-glycerol. Phosphatidylcholine + H2O <=> 1,2-Diacyl-sn-glycerol + Choline phosphate (R01312, EC 3.1.4.3). Catalysed by phospholipase C: CLK_2020.
1,2-Diacyl-sn-glycerol <=> Phosphatidate. ATP + 1,2-Diacyl-sn-glycerol <=> ADP + Phosphatidate (R02240, EC 2.7.1.107). Catalysed by diacylglycerol kinase (ATP): CLK_2332.
Phosphatidylethanolamine <=> 1,2-Diacyl-sn-glycerol. Phosphatidylethanolamine + H2O <=> 1,2-Diacyl-sn-glycerol + Ethanolamine phosphate (R02052, EC 3.1.4.3). Catalysed by phospholipase C: CLK_2020.
L-Ornithine <=> L-Proline. L-Ornithine <=> L-Proline + Ammonia (R00671, EC 4.3.1.12). Catalysed by ornithine cyclodeaminase: CLK_0333.
sn-Glycerol 3-phosphate <=> Glycerone phosphate. sn-Glycerol 3-phosphate + NAD+ <=> Glycerone phosphate + NADH + H+ (R00842, EC 1.1.1.94). Catalysed by glycerol-3-phosphate dehydrogenase (NAD(P)+): CLK_1902.
sn-Glycerol 3-phosphate <=> Glycerone phosphate. sn-Glycerol 3-phosphate + NADP+ <=> Glycerone phosphate + NADPH + H+ (R00844, EC 1.1.1.94). Catalysed by glycerol-3-phosphate dehydrogenase (NAD(P)+): CLK_1902.
sn-Glycerol 3-phosphate <=> Glycerone phosphate. sn-Glycerol 3-phosphate + FAD <=> Glycerone phosphate + FADH2 (R00848, EC 1.1.5.3). Catalysed by glycerol-3-phosphate dehydrogenase: CLK_0513, CLK_1685.
D-Ribulose 5-phosphate <=> D-Xylulose 5-phosphate (R01529, EC 5.1.3.1). Catalysed by ribulose-phosphate 3-epimerase: rpe (CLK_1884).
D-Fructose 6-phosphate <=> D-Fructose 1,6-bisphosphate. ATP + D-Fructose 6-phosphate <=> ADP + D-Fructose 1,6-bisphosphate (R00756, EC 2.7.1.11). Catalysed by 6-phosphofructokinase 1: pfkA (CLK_2805); 6-phosphofructokinase 2: pfkB (CLK_1445).
D-Fructose 1,6-bisphosphate <=> Glycerone phosphate + D-Glyceraldehyde 3-phosphate (R01068, EC 4.1.2.13). Catalysed by fructose-bisphosphate aldolase, class II: fba (CLK_3372).
D-Glyceraldehyde 3-phosphate <=> Glycerone phosphate (R01015, EC 5.3.1.1). Catalysed by triosephosphate isomerase (TIM): tpiA (CLK_3410).
D-Glyceraldehyde 3-phosphate <=> 3-Phospho-D-glyceroyl phosphate. D-Glyceraldehyde 3-phosphate + Orthophosphate + NAD+ <=> 3-Phospho-D-glyceroyl phosphate + NADH + H+ (R01061, EC 1.2.1.12, 1.2.1.59). Catalysed by glyceraldehyde 3-phosphate dehydrogenase (phosphorylating): gap (CLK_3408); glyceraldehyde-3-phosphate dehydrogenase (NAD(P)+) (phosphorylating): gap (CLK_0538).
D-Glyceraldehyde 3-phosphate <=> 3-Phospho-D-glyceroyl phosphate. D-Glyceraldehyde 3-phosphate + Orthophosphate + NADP+ <=> 3-Phospho-D-glyceroyl phosphate + NADPH + H+ (R01063, EC 1.2.1.59). Catalysed by glyceraldehyde-3-phosphate dehydrogenase (NAD(P)+) (phosphorylating): gap.
D-Glyceraldehyde 3-phosphate + D-Fructose 6-phosphate <=> D-Erythrose 4-phosphate + D-Xylulose 5-phosphate. D-Fructose 6-phosphate + D-Glyceraldehyde 3-phosphate <=> D-Erythrose 4-phosphate + D-Xylulose 5-phosphate (R01067, EC 2.2.1.1). Catalysed by transketolase: CLK_2826, CLK_2827.
D-Glyceraldehyde 3-phosphate + Sedoheptulose 7-phosphate <=> D-Xylulose 5-phosphate + D-Ribose 5-phosphate. Sedoheptulose 7-phosphate + D-Glyceraldehyde 3-phosphate <=> D-Ribose 5-phosphate + D-Xylulose 5-phosphate (R01641, EC 2.2.1.1). Catalysed by transketolase: CLK_2826, CLK_2827.
D-Ribose 5-phosphate <=> 5-Phospho-alpha-D-ribose 1-diphosphate. ATP + D-Ribose 5-phosphate <=> AMP + 5-Phospho-alpha-D-ribose 1-diphosphate (R01049, EC 2.7.6.1). Catalysed by ribose-phosphate pyrophosphokinase: prsA (CLK_3013).
D-Ribose 5-phosphate <=> D-Ribulose 5-phosphate (R01056, EC 5.3.1.6). Catalysed by ribose 5-phosphate isomerase B: rpiB (CLK_3319).
D-Glyceraldehyde 3-phosphate + Sedoheptulose 7-phosphate <=> D-Erythrose 4-phosphate + D-Fructose 6-phosphate. Sedoheptulose 7-phosphate + D-Glyceraldehyde 3-phosphate <=> D-Erythrose 4-phosphate + D-Fructose 6-phosphate (R08575, EC 2.2.1.2). Catalysed by transaldolase: CLK_0735, CLK_1611.
D-Fructose 6-phosphate <=> D-Fructose 1,6-bisphosphate. D-Fructose 1,6-bisphosphate + H2O <=> D-Fructose 6-phosphate + Orthophosphate (R00762, EC 3.1.3.11). Catalysed by fructose-1,6-bisphosphatase II: glpX (CLK_2002); fructose-1,6-bisphosphatase III: CLK_3727.
L-2-Aminoadipate <=> 2-Oxoadipate. L-2-Aminoadipate + 2-Oxoglutarate <=> 2-Oxoadipate + L-Glutamate (R01939, EC 2.6.1.39). Catalysed by 2-aminoadipate transaminase: CLK_1183.
2-Oxoadipate <=> Glutaryl-CoA. 2-Oxoadipate + CoA + NAD+ <=> Glutaryl-CoA + CO2 + NADH + H+ (R01933, EC 1.2.1.-). Catalysed by dihydrolipoyl dehydrogenase: lpdA, acoL.
S-Adenosyl-L-methionine <=> S-Adenosylmethioninamine. S-Adenosyl-L-methionine + H+ <=> S-Adenosylmethioninamine + CO2 (R00178, EC 4.1.1.50). Catalysed by S-adenosylmethionine decarboxylase: speD (CLK_2779).
L-Arginine <=> L-Citrulline. L-Arginine + H2O <=> L-Citrulline + Ammonia (R00552, EC 3.5.3.6). Catalysed by arginine deiminase: arcA (CLK_1054), arcA (CLK_3242).
L-Arginine <=> Agmatine. L-Arginine <=> Agmatine + CO2 (R00566, EC 4.1.1.19). Catalysed by arginine decarboxylase: CLK_2511.
Agmatine <=> N-Carbamoylputrescine. Agmatine + H2O <=> N-Carbamoylputrescine + Ammonia (R01416, EC 3.5.3.12). Catalysed by agmatine deiminase: CLK_0321.
Isocitrate <=> 2-Oxoglutarate. Isocitrate + NAD+ <=> 2-Oxoglutarate + CO2 + NADH + H+ (R00709, EC 1.1.1.41). Catalysed by isocitrate dehydrogenase (NAD+): CLK_3621.
(S)-Malate <=> Fumarate. (S)-Malate <=> Fumarate + H2O (R01082, EC 4.2.1.2). Catalysed by fumarate hydratase subunit alpha: CLK_2885; fumarate hydratase subunit beta: CLK_2884.
D-Glucose 1-phosphate <=> alpha-D-Glucose 6-phosphate (R00959, EC 5.4.2.2). Catalysed by phosphoglucomutase: CLK_2509, CLK_3103.
alpha-D-Glucose 6-phosphate <=> beta-D-Glucose 6-phosphate (R02739, EC 5.3.1.9). Catalysed by glucose-6-phosphate isomerase: pgi (CLK_2695).
alpha-D-Glucose 6-phosphate <=> beta-D-Fructose 6-phosphate (R02740, EC 5.3.1.9). Catalysed by glucose-6-phosphate isomerase: pgi.
alpha-D-Glucose 6-phosphate <=> D-Fructose 6-phosphate (R13199, EC 5.3.1.9). Catalysed by glucose-6-phosphate isomerase: pgi.
D-Glucose 1-phosphate <=> D-Glucose 6-phosphate (R08639, EC 5.4.2.2). Catalysed by phosphoglucomutase: CLK_2509, CLK_3103.
D-Glucose 6-phosphate <=> D-Glucose. ATP + D-Glucose <=> ADP + D-Glucose 6-phosphate (R00299, EC 2.7.1.2). Catalysed by glucokinase: CLK_1066.
D-Glucose 6-phosphate <=> D-Fructose 6-phosphate (R00771, EC 5.3.1.9). Catalysed by glucose-6-phosphate isomerase: pgi.
L-Homoserine <=> O-Succinyl-L-homoserine. Succinyl-CoA + L-Homoserine <=> CoA + O-Succinyl-L-homoserine (R01777, EC 2.3.1.46). Catalysed by homoserine O-succinyltransferase/O-acetyltransferase: metA (CLK_1264).
L-Threonine <=> Glycine. L-Threonine <=> Glycine + Acetaldehyde (R00751, EC 4.1.2.48). Catalysed by threonine aldolase: CLK_1673.
L-Threonine <=> 2-Oxobutanoate. L-Threonine <=> 2-Oxobutanoate + Ammonia (R00996, EC 4.3.1.19). Catalysed by threonine dehydratase: ilvA.
Aminofructose 6-phosphate <=> Iminoerythrose 4-phosphate. Aminofructose 6-phosphate + D-Ribose 5-phosphate <=> Iminoerythrose 4-phosphate + Sedoheptulose 7-phosphate (R06590, EC 2.2.1.1). Catalysed by transketolase: CLK_2826, CLK_2827.
AMP <=> ADP. ATP + AMP <=> 2 ADP (R00127, EC 2.7.4.3). Catalysed by adenylate kinase: adk (CLK_2903).
IMP <=> 1-(5'-Phosphoribosyl)-5-formamido-4-imidazolecarboxamide. IMP + H2O <=> 1-(5'-Phosphoribosyl)-5-formamido-4-imidazolecarboxamide (R01127, EC 3.5.4.10). Catalysed by phosphoribosylaminoimidazolecarboxamide formyltransferase / IMP cyclohydrolase: purH (CLK_2269).
IMP <=> Xanthosine 5'-phosphate. IMP + NAD+ + H2O <=> Xanthosine 5'-phosphate + NADH + H+ (R01130, EC 1.1.1.205). Catalysed by IMP dehydrogenase: guaB (CLK_2712).
Xanthosine 5'-phosphate <=> Xanthine. Xanthosine 5'-phosphate + Diphosphate <=> Xanthine + 5-Phospho-alpha-D-ribose 1-diphosphate (R02142, EC 2.4.2.22, 2.4.2.8). Catalysed by hypoxanthine phosphoribosyltransferase: hpt (CLK_2474), hpt (CLK_2990); xanthine phosphoribosyltransferase: xpt (CLK_0579), xpt (CLK_3506).
Xanthosine 5'-phosphate <=> Xanthosine. Xanthosine 5'-phosphate + H2O <=> Xanthosine + Orthophosphate (R02719, EC 3.1.3.5). Catalysed by 5'/3'-nucleotidase: surE (CLK_3415).
Xanthosine <=> Xanthine. Xanthosine + Orthophosphate <=> Xanthine + alpha-D-Ribose 1-phosphate (R02297, EC 2.4.2.1). Catalysed by purine-nucleoside phosphorylase: punA (CLK_1250); purine/pyrimidine-nucleoside phosphorylase: CLK_2579.
L-Asparagine <=> L-Aspartate. ATP + L-Aspartate + Ammonia <=> AMP + Diphosphate + L-Asparagine (R00483, EC 6.3.1.1). Catalysed by aspartate--ammonia ligase: asnA (CLK_0983).
L-Asparagine <=> L-Aspartate. L-Asparagine + H2O <=> L-Aspartate + Ammonia (R00485, EC 3.5.1.1). Catalysed by L-asparaginase: ansA (CLK_1899).
(S)-Lactate <=> Pyruvate. (S)-Lactate + NAD+ <=> Pyruvate + NADH + H+ (R00703, EC 1.1.1.27). Catalysed by L-lactate dehydrogenase: ldh (CLK_0997).
Ethanol <=> Acetaldehyde. Ethanol + NAD+ <=> Acetaldehyde + NADH + H+ (R00754, EC 1.1.1.1). Catalysed by acetaldehyde dehydrogenase / alcohol dehydrogenase: adhE (CLK_3533).
5-Phosphoribosylamine <=> 5-Phospho-alpha-D-ribose 1-diphosphate. 5-Phosphoribosylamine + Diphosphate + L-Glutamate <=> L-Glutamine + 5-Phospho-alpha-D-ribose 1-diphosphate + H2O (R01072, EC 2.4.2.14). Catalysed by amidophosphoribosyltransferase: purF (CLK_2272), purF (CLK_2304).
L-Leucine <=> 4-Methyl-2-oxopentanoate. L-Leucine + 2-Oxoglutarate <=> 4-Methyl-2-oxopentanoate + L-Glutamate (R01090, EC 2.6.1.42). Catalysed by branched-chain amino acid aminotransferase: CLK_2141.
Butanoyl-CoA <=> Crotonoyl-CoA. Butanoyl-CoA + FAD <=> FADH2 + Crotonoyl-CoA (R01175, EC 1.3.8.1). Catalysed by butyryl-CoA dehydrogenase: bcd (CLK_2597).
Phenyllactate <=> Phenylpyruvate. Phenyllactate + NAD+ <=> Phenylpyruvate + NADH + H+ (R01370, EC 1.1.1.110). Catalysed by aromatic 2-oxoacid reductase: CLK_2700.
beta-D-Glucose <=> beta-D-Glucose 6-phosphate. ATP + beta-D-Glucose <=> ADP + beta-D-Glucose 6-phosphate (R01600, EC 2.7.1.2). Catalysed by glucokinase: CLK_1066.
Apo-[acyl-carrier protein] <=> Acyl-carrier protein. CoA + Apo-[acyl-carrier protein] <=> Adenosine 3',5'-bisphosphate + Acyl-carrier protein (R01625, EC 2.7.8.7). Catalysed by holo-[acyl-carrier protein] synthase: acpS (CLK_2833).
alpha-D-Glucose <=> alpha-D-Glucose 6-phosphate. ATP + alpha-D-Glucose <=> ADP + alpha-D-Glucose 6-phosphate (R01786, EC 2.7.1.2). Catalysed by glucokinase: CLK_1066.
(R,R)-Butane-2,3-diol <=> (R)-Acetoin. (R,R)-Butane-2,3-diol + NAD+ <=> (R)-Acetoin + NADH + H+ (R02946, EC 1.1.1.4). Catalysed by (R,R)-butanediol dehydrogenase / meso-butanediol dehydrogenase / diacetyl reductase: CLK_1657.
(S)-3-Hydroxybutanoyl-CoA <=> Crotonoyl-CoA. (S)-3-Hydroxybutanoyl-CoA <=> Crotonoyl-CoA + H2O (R03026, EC 4.2.1.150). Catalysed by short-chain-enoyl-CoA hydratase: crt (CLK_2600).
(S)-2-Methylbutanoyl-CoA <=> 2-Methylbut-2-enoyl-CoA. (S)-2-Methylbutanoyl-CoA + Acceptor <=> 2-Methylbut-2-enoyl-CoA + Reduced acceptor (R03172, EC 1.3.8.1). Catalysed by butyryl-CoA dehydrogenase: bcd.
(R)-3-(4-Hydroxyphenyl)lactate <=> 3-(4-Hydroxyphenyl)pyruvate. (R)-3-(4-Hydroxyphenyl)lactate + NAD+ <=> 3-(4-Hydroxyphenyl)pyruvate + NADH + H+ (R03337, EC 1.1.1.110). Catalysed by aromatic 2-oxoacid reductase: CLK_2700.
5-Phosphoribosylamine <=> 5'-Phosphoribosylglycinamide. ATP + 5-Phosphoribosylamine + Glycine <=> ADP + Orthophosphate + 5'-Phosphoribosylglycinamide (R04144, EC 6.3.4.13). Catalysed by phosphoribosylamine---glycine ligase: purD (CLK_2268).
5'-Phosphoribosylglycinamide <=> 5'-Phosphoribosyl-N-formylglycinamide. 10-Formyltetrahydrofolate + 5'-Phosphoribosylglycinamide <=> Tetrahydrofolate + 5'-Phosphoribosyl-N-formylglycinamide (R04325, EC 2.1.2.2). Catalysed by phosphoribosylglycinamide formyltransferase 1: purN (CLK_2270).
5'-Phosphoribosyl-N-formylglycinamide <=> 2-(Formamido)-N1-(5'-phosphoribosyl)acetamidine. ATP + 5'-Phosphoribosyl-N-formylglycinamide + L-Glutamine + H2O <=> ADP + Orthophosphate + 2-(Formamido)-N1-(5'-phosphoribosyl)acetamidine + L-Glutamate (R04463, EC 6.3.5.3). Catalysed by phosphoribosylformylglycinamidine synthase: CLK_1965.
2-(Formamido)-N1-(5'-phosphoribosyl)acetamidine <=> Aminoimidazole ribotide. ATP + 2-(Formamido)-N1-(5'-phosphoribosyl)acetamidine <=> ADP + Orthophosphate + Aminoimidazole ribotide (R04208, EC 6.3.3.1). Catalysed by phosphoribosylformylglycinamidine cyclo-ligase: purM (CLK_2271).
5-Carboxyamino-1-(5-phospho-D-ribosyl)imidazole <=> 1-(5-Phospho-D-ribosyl)-5-amino-4-imidazolecarboxylate (R07405, EC 5.4.99.18). Catalysed by 5-(carboxyamino)imidazole ribonucleotide mutase: purE (CLK_2274).
1-(5-Phospho-D-ribosyl)-5-amino-4-imidazolecarboxylate <=> 1-(5'-Phosphoribosyl)-5-amino-4-(N-succinocarboxamide)-imidazole. ATP + 1-(5-Phospho-D-ribosyl)-5-amino-4-imidazolecarboxylate + L-Aspartate <=> ADP + Orthophosphate + 1-(5'-Phosphoribosyl)-5-amino-4-(N-succinocarboxamide)-imidazole (R04591, EC 6.3.2.6). Catalysed by phosphoribosylaminoimidazole-succinocarboxamide synthase: purC (CLK_2273).
1-(5'-Phosphoribosyl)-5-amino-4-(N-succinocarboxamide)-imidazole <=> 1-(5'-Phosphoribosyl)-5-amino-4-imidazolecarboxamide. 1-(5'-Phosphoribosyl)-5-amino-4-(N-succinocarboxamide)-imidazole <=> Fumarate + 1-(5'-Phosphoribosyl)-5-amino-4-imidazolecarboxamide (R04559, EC 4.3.2.2). Catalysed by adenylosuccinate lyase: purB (CLK_1771).
1-(5'-Phosphoribosyl)-5-amino-4-imidazolecarboxamide <=> 1-(5'-Phosphoribosyl)-5-formamido-4-imidazolecarboxamide. 10-Formyltetrahydrofolate + 1-(5'-Phosphoribosyl)-5-amino-4-imidazolecarboxamide <=> Tetrahydrofolate + 1-(5'-Phosphoribosyl)-5-formamido-4-imidazolecarboxamide (R04560, EC 2.1.2.3). Catalysed by phosphoribosylaminoimidazolecarboxamide formyltransferase / IMP cyclohydrolase: purH.
Phenyllactate <=> (R)-Phenyllactyl-CoA. (E)-Cinnamoyl-CoA + Phenyllactate <=> trans-Cinnamate + (R)-Phenyllactyl-CoA (R07796, EC 2.8.3.17). Catalysed by cinnamoyl-CoA:phenyllactate CoA-transferase: fldA (CLK_2708).
meso-2,3-Butanediol <=> (S)-Acetoin. meso-2,3-Butanediol + NAD+ <=> (S)-Acetoin + NADH + H+ (R10504, EC 1.1.1.-). Catalysed by (R,R)-butanediol dehydrogenase / meso-butanediol dehydrogenase / diacetyl reductase: CLK_1657.
Links Sinigrin and Sinigrin-6-phosphate. Sinigrin + Protein N(pi)-phospho-L-histidine <=> Sinigrin-6-phosphate + Protein histidine (R13791, EC 2.7.1.-). Catalysed by beta-glucoside PTS system EIICBA component: CLK_0056.
UDP-glucose <=> D-Glucose 1-phosphate. UTP + D-Glucose 1-phosphate <=> Diphosphate + UDP-glucose (R00289, EC 2.7.7.9). Catalysed by UTP--glucose-1-phosphate uridylyltransferase: galU (CLK_2507).
Sucrose <=> D-Fructose. Sucrose + H2O <=> D-Fructose + D-Glucose (R00801, EC 3.2.1.20). Catalysed by alpha-glucosidase: CLK_1067.
Enzyme N6-(dihydrolipoyl)lysine + NAD+ <=> Enzyme N6-(lipoyl)lysine + NADH + H+ (R07618, EC 1.8.1.4). Catalysed by dihydrolipoyl dehydrogenase: lpdA, acoL.
Sinigrin-6-phosphate + H2O <=> Allyl isothiocyanate + Sulfate + D-Glucose 6-phosphate (R13792, EC 3.2.1.86). Catalysed by 6-phospho-beta-glucosidase: CLK_0640.

## Other genes on the map
ppdK (CLK_2326): pyruvate, phosphate dikinase [K01006; EC 2.7.9.1]
plsX (CLK_1833): fatty acid/phospholipid synthesis protein PlsX [K03621; EC 2.3.1.274]
CLK_1851: conserved hypothetical protein [K28013; EC 4.3.1.12]
CLK_1852: conserved hypothetical protein [K28013; EC 4.3.1.12]
CLK_2588: conserved hypothetical protein [K28013; EC 4.3.1.12]
CLK_2589: conserved hypothetical protein [K28013; EC 4.3.1.12]

## Modules complete in this genome
Cysteine biosynthesis, serine => cysteine (M00021)
C10-C20 isoprenoid biosynthesis, bacteria (M00364)
Pantothenate biosynthesis, valine/L-aspartate => pantothenate (M00119)
Threonine biosynthesis, aspartate => homoserine => threonine (M00018)
C5 isoprenoid biosynthesis, non-mevalonate pathway (M00096)
